One subsystem of R_gnavus (DriesClose/Validation-PaRMMoSaHN), a genome-scale metabolic model of an organism or community that the file does not name: 4 reactions and 2 genes.

1. L-Glutamate:NAD+ oxidoreductase (deaminating), EC 1.4.1.3
   H2O + NAD + L-Glutamate <-> H+ + NH3 + NADH + 2-Oxoglutarate  (cytosol)
   Genes: BPNJPA_06785

2. (S)-alpha-hydroxyglutarate dehydrogenase, EC 1.1.1.399
   NAD + (S)-2-Hydroxyglutarate <-> H+ + NADH + 2-Oxoglutarate  (cytosol)
   Genes: BPNJPA_09115

3. rxn11732, EC 1.1.1.399
   NAD + 2-Hydroxyglutarate <-> H+ + NADH + 2-Oxoglutarate  (cytosol)
   Genes: BPNJPA_09115

4. KETOGLUTREDUCT-RXN, EC 1.1.1.399
   NAD + (R)-2-Hydroxyglutarate <-> H+ + NADH + 2-Oxoglutarate  (cytosol)
   Genes: BPNJPA_09115

Genes: BPNJPA_06785, BPNJPA_09115

Subsystem: L-glutamate degradation V (via hydroxyglutarate)